Glycerolipid metabolism - Asticcacaulis sp. DW145
KEGG pathway astd00561
Organism: Asticcacaulis sp. DW145 (Prokaryotes > Bacteria > Alphaproteobacteria > Asticcacaulis)
Genes are placed on KEGG's reference pathway by orthology. The organism may not use every step.
Only part of this genome's gene assignments is listed here.
Class: Metabolism > Lipid metabolism

Reactions:
  Acyl phosphate + sn-Glycerol 3-phosphate => 1-Acyl-sn-glycerol 3-phosphate. Acyl phosphate + sn-Glycerol 3-phosphate <=> 1-Acyl-sn-glycerol 3-phosphate + Orthophosphate (R12241, EC 2.3.1.275). Catalysed by acyl phosphate:glycerol-3-phosphate acyltransferase: plsY (ATDW_31990).
  Digalactosyl-diacylglycerol => 1,2-Diacyl-3-beta-D-galactosyl-sn-glycerol. Digalactosyl-diacylglycerol + H2O <=> 1,2-Diacyl-3-beta-D-galactosyl-sn-glycerol + D-Galactose (R04470, EC 3.2.1.22). Catalysed by alpha-galactosidase: ATDW_08150.
  1,2-Diacyl-sn-glycerol => 1,2-Diacyl-3-alpha-D-glucosyl-sn-glycerol. UDP-glucose + 1,2-Diacyl-sn-glycerol <=> UDP + 1,2-Diacyl-3-alpha-D-glucosyl-sn-glycerol (R10850, EC 2.4.1.337). Catalysed by 1,2-diacylglycerol 3-alpha-glucosyltransferase/glucuronosyltransferase: ATDW_02530.
  D-Glycerate => 3-Phospho-D-glycerate. ATP + D-Glycerate <=> ADP + 3-Phospho-D-glycerate (R01514, EC 2.7.1.31). Catalysed by D-glycerate 3-kinase: ATDW_36250.
  Glycerol <=> D-Glyceraldehyde. Glycerol + NADP+ <=> D-Glyceraldehyde + NADPH + H+ (R01041, EC 1.1.1.2). Catalysed by alcohol dehydrogenase (NADP+): ATDW_31960.
  Acyl-[acyl-carrier protein] => Acyl phosphate. Acyl-[acyl-carrier protein] + Orthophosphate <=> Acyl phosphate + Acyl-carrier protein (R12240, EC 2.3.1.274). Catalysed by phosphate acyltransferase: plsX (ATDW_29320).
